GLN transport in Acinetobacter baumannii strain 1096995.4
Subsystem of iCN718 strain model 1096995.4, a genome-scale metabolic model of Acinetobacter baumannii strain 1096995.4. It holds 3 reactions.

reaction | equation | compartment | EC | gene rule | PMID
L-glutamine transport via diffusion | L-Glutamine [extracellular space] -> L-Glutamine [cytosol] | several | - | - | -
L-glutamine transport via ABC system | ATP C10H12N5O13P3 [cytosol] + L-Glutamine [extracellular space] + H2O [cytosol] -> ADP C10H12N5O10P2 [cytosol] + L-Glutamine [cytosol] + H+ [cytosol] + Phosphate [cytosol] | several | 3.6.3.21 | - | -
L glutamine reversible transport via proton symport | L-Glutamine [extracellular space] + H+ [extracellular space] -> L-Glutamine [cytosol] + H+ [cytosol] | several | - | - | -